Pathway: Metabolic pathways - Paenibacillus sabinae (part 7 of 7)
KEGG pathway psab01100
Organism: Paenibacillus sabinae (Prokaryotes > Bacteria > Bacilli > Paenibacillus)
The steps and any description are KEGG's general ones. This genome's genes are matched to them by orthology.

[Further reactions]
* N-Acetyl-D-glucosamine 6-phosphate <=> D-Glucosamine 6-phosphate. N-Acetyl-D-glucosamine 6-phosphate + H2O <=> D-Glucosamine 6-phosphate + Acetate (R02059, EC 3.5.1.25). Catalysed by N-acetylglucosamine-6-phosphate deacetylase: PSAB_18865.
* N-Acetyl-D-glucosamine 6-phosphate <=> N-Acetyl-D-mannosamine 6-phosphate (R02087, EC 5.1.3.9). Catalysed by N-acylglucosamine-6-phosphate 2-epimerase: PSAB_07050.
* N-Acetyl-D-glucosamine 6-phosphate <=> N-Acetylmuramic acid 6-phosphate. (R)-Lactate + N-Acetyl-D-glucosamine 6-phosphate <=> N-Acetylmuramic acid 6-phosphate + H2O (R08555, EC 4.2.1.126). Catalysed by N-acetylmuramic acid 6-phosphate etherase: PSAB_07650.
* Lactosylceramide <=> Globotriaosylceramide. H2O + Globotriaosylceramide <=> D-Galactose + Lactosylceramide (R05961, EC 3.2.1.22). Catalysed by alpha-galactosidase: PSAB_12220; alpha-galactosidase: PSAB_03840.
* Globotriaosylceramide <=> Globoside. H2O + Globoside <=> N-Acetyl-D-galactosamine + Globotriaosylceramide (R05963, EC 3.2.1.52). Catalysed by hexosaminidase: PSAB_00910.
* GM3 <=> GM2. GM2 + H2O <=> GM3 + N-Acetyl-D-galactosamine (R06004, EC 3.2.1.52). Catalysed by hexosaminidase: PSAB_00910.
* Ethanolamine <=> Acetaldehyde. Ethanolamine <=> Acetaldehyde + Ammonia (R00749, EC 4.3.1.7). Catalysed by ethanolamine ammonia-lyase large subunit: PSAB_03685; ethanolamine ammonia-lyase small subunit: PSAB_03690; ethanolamine utilization protein EutA: eutA (PSAB_03680).
* CDP-diacylglycerol <=> Phosphatidylglycerophosphate. CDP-diacylglycerol + sn-Glycerol 3-phosphate <=> CMP + Phosphatidylglycerophosphate (R01801, EC 2.7.8.5). Catalysed by CDP-diacylglycerol---glycerol-3-phosphate 3-phosphatidyltransferase: PSAB_14410, PSAB_22615.
* Phosphatidylglycerophosphate <=> Phosphatidylglycerol. Phosphatidylglycerophosphate + H2O <=> Phosphatidylglycerol + Orthophosphate (R02029, EC 3.1.3.27). Catalysed by phosphatidylglycerophosphatase: PSAB_07490.
* Cardiolipin <=> Phosphatidylglycerol. 2 Phosphatidylglycerol <=> Cardiolipin + Glycerol (R07390, EC 2.7.8.-). Catalysed by cardiolipin synthase A/B: PSAB_04955, PSAB_13010, cls (PSAB_22605).
* D-Glucose 6-phosphate <=> D-Glucose. ATP + D-Glucose <=> ADP + D-Glucose 6-phosphate (R00299, EC 2.7.1.2). Catalysed by glucokinase: PSAB_00730.
* D-Glucose 6-phosphate <=> D-Fructose 6-phosphate (R00771, EC 5.3.1.9). Catalysed by glucose-6-phosphate isomerase: pgi.
* Lactosylceramide sulfate <=> Gangliotriaosylceramide-II3 sulfate. Gangliotriaosylceramide-II3 sulfate + H2O <=> Lactosylceramide sulfate + N-Acetyl-D-galactosamine (R12963, EC 3.2.1.52). Catalysed by hexosaminidase: PSAB_00910.
* Glutathione disulfide <=> Glutathione. Hydrogen peroxide + 2 Glutathione <=> Glutathione disulfide + 2 H2O (R00274, EC 1.11.1.9). Catalysed by glutathione peroxidase: PSAB_05770, PSAB_08855.
* 4-Hydroxy-2-oxoglutarate <=> Glyoxylate. 4-Hydroxy-2-oxoglutarate <=> Pyruvate + Glyoxylate (R00470, EC 4.1.3.42). Catalysed by 2-dehydro-3-deoxyphosphogluconate aldolase / (4S)-4-hydroxy-2-oxoglutarate aldolase: PSAB_17910, PSAB_22925.
* L-Asparagine <=> L-Aspartate. ATP + L-Aspartate + L-Glutamine + H2O <=> AMP + Diphosphate + L-Asparagine + L-Glutamate (R00578, EC 6.3.5.4). Catalysed by asparagine synthase (glutamine-hydrolysing): PSAB_04125, PSAB_18660.
* ITP <=> IMP. ITP + H2O <=> IMP + Diphosphate (R00720, EC 3.6.1.66). Catalysed by XTP/dITP diphosphohydrolase: PSAB_18690.
* ITP <=> IDP. ATP + IDP <=> ADP + ITP (R00722, EC 2.7.4.6). Catalysed by nucleoside-diphosphate kinase: ndk.
* Ethanol <=> Acetaldehyde. Ethanol + NADP+ <=> Acetaldehyde + NADPH + H+ (R00746, EC 1.1.1.2). Catalysed by alcohol dehydrogenase (NADP+): PSAB_02215.
* Ethanol <=> Acetaldehyde. Ethanol + NAD+ <=> Acetaldehyde + NADH + H+ (R00754, EC 1.1.1.1). Catalysed by S-(hydroxymethyl)glutathione dehydrogenase / alcohol dehydrogenase: PSAB_05550; acetaldehyde dehydrogenase / alcohol dehydrogenase: PSAB_16830; alcohol dehydrogenase: PSAB_11665.
* Maltose 6'-phosphate <=> D-Glucose 6-phosphate. H2O + Maltose 6'-phosphate <=> D-Glucose + D-Glucose 6-phosphate (R00838, EC 3.2.1.122). Catalysed by maltose-6'-phosphate glucosidase: PSAB_18820.
* D-Sorbitol <=> D-Fructose. D-Sorbitol + NAD+ <=> D-Fructose + NADH + H+ (R00875, EC 1.1.1.14). Catalysed by L-iditol 2-dehydrogenase: PSAB_18795, PSAB_18810.
* D-Ribose <=> D-Ribose 5-phosphate. ATP + D-Ribose <=> ADP + D-Ribose 5-phosphate (R01051, EC 2.7.1.15). Catalysed by ribokinase: PSAB_04355.
* ADP-ribose <=> D-Ribose 5-phosphate. ADP-ribose + H2O <=> AMP + D-Ribose 5-phosphate (R01054, EC 3.6.1.13, 3.6.1.-). Catalysed by ADP-ribose diphosphatase: PSAB_16450.
* Butanal <=> Butanoyl-CoA. Butanal + CoA + NAD+ <=> Butanoyl-CoA + NADH + H+ (R01172, EC 1.2.1.10). Catalysed by acetaldehyde dehydrogenase / alcohol dehydrogenase: PSAB_16830.
* O-Acetyl-L-homoserine <=> L-Homocysteine. O-Acetyl-L-homoserine + Hydrogen sulfide <=> L-Homocysteine + Acetate (R01287, EC 2.5.1.49). Catalysed by O-acetylhomoserine (thiol)-lyase: PSAB_14295, PSAB_20945.
* 2-Oxosuccinamate <=> Oxaloacetate. 2-Oxosuccinamate + H2O <=> Oxaloacetate + Ammonia (R00348, EC 3.5.1.3). Catalysed by omega-amidase: PSAB_02395.
* Acyl-[acyl-carrier protein] <=> trans-2,3-Dehydroacyl-[acyl-carrier protein]. Acyl-[acyl-carrier protein] + NADP+ <=> trans-2,3-Dehydroacyl-[acyl-carrier protein] + NADPH + H+ (R01404, EC 1.3.1.10). Catalysed by enoyl-[acyl-carrier protein] reductase I: PSAB_02865.
* D-Xylose <=> D-Xylonolactone. D-Xylose + NAD+ <=> D-Xylonolactone + NADH + H+ (R01429, EC 1.1.1.121, 1.1.1.175). Catalysed by D-xylose 1-dehydrogenase (NADP+, D-xylono-1,5-lactone-forming): PSAB_22875.
* D-Xylose <=> D-Xylonolactone. D-Xylose + NADP+ <=> D-Xylonolactone + NADPH + H+ (R01430, EC 1.1.1.179). Catalysed by D-xylose 1-dehydrogenase (NADP+, D-xylono-1,5-lactone-forming): PSAB_22875.
* Cob(I)alamin <=> Cobamide coenzyme. ATP + Cob(I)alamin <=> Triphosphate + Cobamide coenzyme (R01492, EC 2.5.1.17). Catalysed by cob(I)alamin adenosyltransferase: PSAB_08090; cob(I)alamin adenosyltransferase: PSAB_08935.
* Deoxycytidine <=> dCMP. dCMP + H2O <=> Deoxycytidine + Orthophosphate (R01664, EC 3.1.3.5). Catalysed by 5'-nucleotidase: PSAB_08425; 2',3'-cyclic-nucleotide 2'-phosphodiesterase / 3'-nucleotidase / 5'-nucleotidase: PSAB_07640.
* Deoxycytidine <=> dCMP. ATP + Deoxycytidine <=> ADP + dCMP (R01666, EC 2.7.1.74). Catalysed by deoxyadenosine/deoxycytidine kinase: PSAB_09380.
* Pyridoxal <=> Pyridoxamine. Pyridoxamine + H2O + Oxygen <=> Pyridoxal + Ammonia + Hydrogen peroxide (R01710, EC 1.4.3.5). Catalysed by pyridoxamine 5'-phosphate oxidase: PSAB_09045.
* Pyridoxal <=> Pyridoxine. Pyridoxine + Oxygen <=> Pyridoxal + Hydrogen peroxide (R01711, EC 1.4.3.5). Catalysed by pyridoxamine 5'-phosphate oxidase: PSAB_09045.
* (R)-S-Lactoylglutathione <=> (R)-Lactate. (R)-S-Lactoylglutathione + H2O <=> Glutathione + (R)-Lactate (R01736, EC 3.1.2.6). Catalysed by hydroxyacylglutathione hydrolase: PSAB_20700.
* 2-Keto-D-gluconic acid <=> D-Gluconic acid. D-Gluconic acid + NADP+ <=> 2-Keto-D-gluconic acid + NADPH + H+ (R01739, EC 1.1.1.215). Catalysed by glyoxylate/hydroxypyruvate/2-ketogluconate reductase: PSAB_03570, PSAB_07410.
* O-Acetyl-L-homoserine <=> L-Homoserine. Acetyl-CoA + L-Homoserine <=> CoA + O-Acetyl-L-homoserine (R01776, EC 2.3.1.31). Catalysed by homoserine O-succinyltransferase/O-acetyltransferase: PSAB_08125.
* O-Acetyl-L-homoserine <=> L-Homocysteine. O-Acetyl-L-homoserine + Thiosulfate + Thioredoxin + H+ <=> L-Homocysteine + Sulfite + Thioredoxin disulfide + Acetate (R02026). Catalysed by cystathionine gamma-synthase: PSAB_08130; O-acetylhomoserine (thiol)-lyase: PSAB_14295, PSAB_20945.
* Imidazole-4-acetaldehyde <=> Imidazole-4-acetate. Imidazole-4-acetaldehyde + NAD+ + H2O <=> Imidazole-4-acetate + NADH + H+ (R04065, EC 1.2.1.3). Catalysed by aldehyde dehydrogenase (NAD+): PSAB_12595.
* D-Mannitol 1-phosphate <=> D-Fructose 6-phosphate. D-Mannitol 1-phosphate + NAD+ <=> D-Fructose 6-phosphate + NADH + H+ (R00758, EC 1.1.1.17). Catalysed by mannitol-1-phosphate 5-dehydrogenase: PSAB_07435, PSAB_11745.
* (S)-Lactaldehyde <=> Methylglyoxal. (S)-Lactaldehyde + NADP+ <=> Methylglyoxal + NADPH + H+ (R02260, EC 1.1.1.283). Catalysed by methylglyoxal/glyoxal reductase: PSAB_09590, PSAB_09935, PSAB_18670.
* (S)-Lactaldehyde <=> Methylglyoxal. (S)-Lactaldehyde + NAD+ <=> Methylglyoxal + NADH + H+ (R10715, EC 1.1.1.6). Catalysed by glycerol dehydrogenase: PSAB_21950.
* Nicotinamide-beta-riboside <=> Nicotinamide. Nicotinamide-beta-riboside + Orthophosphate <=> Nicotinamide + alpha-D-Ribose 1-phosphate (R02294, EC 2.4.2.1). Catalysed by purine-nucleoside phosphorylase: PSAB_16410, PSAB_16415.
* Nicotinamide-beta-riboside <=> Nicotinamide D-ribonucleotide. Nicotinamide D-ribonucleotide + H2O <=> Nicotinamide-beta-riboside + Orthophosphate (R02323, EC 3.1.3.5). Catalysed by 5'-nucleotidase: PSAB_08425; 2',3'-cyclic-nucleotide 2'-phosphodiesterase / 3'-nucleotidase / 5'-nucleotidase: PSAB_07640.
* Nicotinamide D-ribonucleotide <=> NAD+. NAD+ + H2O <=> AMP + Nicotinamide D-ribonucleotide (R00103, EC 3.6.1.22). Catalysed by NAD+ diphosphatase: PSAB_23520.
* Nicotinamide D-ribonucleotide <=> NAD+. ATP + Nicotinamide D-ribonucleotide <=> Diphosphate + NAD+ (R00137, EC 2.7.7.18). Catalysed by nicotinate-nucleotide adenylyltransferase: PSAB_07510.
* L-Rhamnonate <=> 2-Dehydro-3-deoxy-L-rhamnonate. L-Rhamnonate <=> 2-Dehydro-3-deoxy-L-rhamnonate + H2O (R03774, EC 4.2.1.90). Catalysed by L-rhamnonate dehydratase: PSAB_20225.
* 2-Dehydro-3-deoxy-L-rhamnonate <=> 2,4-Diketo-3-deoxy-L-fuconate. 2-Dehydro-3-deoxy-L-rhamnonate + NAD+ <=> 2,4-Diketo-3-deoxy-L-fuconate + NADH + H+ (R11339, EC 1.1.1.401). Catalysed by 2-dehydro-3-deoxy-L-rhamnonate dehydrogenase (NAD+): PSAB_03640.
* Deoxycytidine <=> Deoxyuridine. Deoxycytidine + H2O <=> Deoxyuridine + Ammonia (R02485, EC 3.5.4.5). Catalysed by cytidine deaminase: PSAB_17655.
* Deoxyuridine <=> dUMP. ATP + Deoxyuridine <=> ADP + dUMP (R02099, EC 2.7.1.21). Catalysed by thymidine kinase: PSAB_16530.
* Deoxyuridine <=> dUMP. dUMP + H2O <=> Deoxyuridine + Orthophosphate (R02102, EC 3.1.3.5). Catalysed by 5'-nucleotidase: PSAB_08425; 2',3'-cyclic-nucleotide 2'-phosphodiesterase / 3'-nucleotidase / 5'-nucleotidase: PSAB_07640.
* Deoxyuridine <=> Uracil. Deoxyuridine + Orthophosphate <=> Uracil + 2-Deoxy-D-ribose 1-phosphate (R02484, EC 2.4.2.2, 2.4.2.1). Catalysed by pyrimidine-nucleoside phosphorylase: PSAB_16405; purine-nucleoside phosphorylase: PSAB_16410, PSAB_16415.
* (R)-S-Lactoylglutathione <=> Methylglyoxal. (R)-S-Lactoylglutathione <=> Glutathione + Methylglyoxal (R02530, EC 4.4.1.5). Catalysed by lactoylglutathione lyase: PSAB_23690, PSAB_23970.
* Mannitol <=> D-Mannitol 1-phosphate. Protein N(pi)-phospho-L-histidine + Mannitol <=> Protein histidine + D-Mannitol 1-phosphate (R02704, EC 2.7.1.197). Catalysed by mannitol PTS system EIIA component: PSAB_07430; mannitol PTS system EIICBA or EIICB component: PSAB_07420.
* beta-D-Fructose 6-phosphate <=> alpha-D-Glucose 6-phosphate. alpha-D-Glucose 6-phosphate <=> beta-D-Fructose 6-phosphate (R02740, EC 5.3.1.9). Catalysed by glucose-6-phosphate isomerase: pgi.
* 2-Deoxy-D-ribose 1-phosphate <=> 2-Deoxy-D-ribose 5-phosphate (R02749, EC 5.4.2.7). Catalysed by phosphopentomutase: PSAB_16420.
* 2-Deoxy-D-ribose 5-phosphate <=> D-Glyceraldehyde 3-phosphate. 2-Deoxy-D-ribose 5-phosphate <=> D-Glyceraldehyde 3-phosphate + Acetaldehyde (R01066, EC 4.1.2.4). Catalysed by deoxyribose-phosphate aldolase: PSAB_20950.
* 2-Deoxy-D-ribose 5-phosphate <=> Deoxyribose. 2-Deoxy-D-ribose 5-phosphate + ADP <=> Deoxyribose + ATP (R02750, EC 2.7.1.15). Catalysed by ribokinase: PSAB_04355.
* 3-Oxoacyl-[acyl-carrier protein] <=> (3R)-3-Hydroxyacyl-[acyl-carrier protein]. (3R)-3-Hydroxyacyl-[acyl-carrier protein] + NADP+ <=> 3-Oxoacyl-[acyl-carrier protein] + NADPH + H+ (R02767, EC 1.1.1.100). Catalysed by 3-oxoacyl-[acyl-carrier protein] reductase: PSAB_05565, PSAB_07150, PSAB_07300, PSAB_09095, PSAB_10135, PSAB_11905, PSAB_14445, PSAB_17955, PSAB_21175, PSAB_23140, PSAB_23800.
* (3R)-3-Hydroxyacyl-[acyl-carrier protein] <=> trans-2,3-Dehydroacyl-[acyl-carrier protein]. (3R)-3-Hydroxyacyl-[acyl-carrier protein] <=> trans-2,3-Dehydroacyl-[acyl-carrier protein] + H2O (R10208, EC 4.2.1.59). Catalysed by 3-hydroxyacyl-[acyl-carrier-protein] dehydratase: PSAB_22430.
* UDP-N-acetylmuramoyl-L-alanine <=> UDP-N-acetylmuramoyl-L-alanyl-D-glutamate. ATP + UDP-N-acetylmuramoyl-L-alanine + D-Glutamate <=> ADP + Orthophosphate + UDP-N-acetylmuramoyl-L-alanyl-D-glutamate (R02783, EC 6.3.2.9). Catalysed by UDP-N-acetylmuramoylalanine--D-glutamate ligase: PSAB_17400.
* UDP-N-acetylmuramoyl-L-alanyl-gamma-D-glutamyl-L-lysine <=> UDPMurNAc(oyl-L-Ala-D-gamma-Glu-L-Lys-D-Ala-D-Ala). ATP + UDP-N-acetylmuramoyl-L-alanyl-gamma-D-glutamyl-L-lysine + D-Alanyl-D-alanine <=> ADP + Orthophosphate + UDPMurNAc(oyl-L-Ala-D-gamma-Glu-L-Lys-D-Ala-D-Ala) (R04573, EC 6.3.2.10). Catalysed by UDP-N-acetylmuramoyl-tripeptide--D-alanyl-D-alanine ligase: PSAB_17410.
* UDPMurNAc(oyl-L-Ala-D-gamma-Glu-L-Lys-D-Ala-D-Ala) <=> MurAc(oyl-L-Ala-D-gamma-Glu-L-Lys-D-Ala-D-Ala)-diphospho-undecaprenol. UDPMurNAc(oyl-L-Ala-D-gamma-Glu-L-Lys-D-Ala-D-Ala) + di-trans,poly-cis-Undecaprenyl phosphate <=> UMP + MurAc(oyl-L-Ala-D-gamma-Glu-L-Lys-D-Ala-D-Ala)-diphospho-undecaprenol (R05629, EC 2.7.8.13). Catalysed by phospho-N-acetylmuramoyl-pentapeptide-transferase: PSAB_17405.
* MurAc(oyl-L-Ala-D-gamma-Glu-L-Lys-D-Ala-D-Ala)-diphospho-undecaprenol <=> Undecaprenyl-diphospho-N-acetylmuramoyl-(N-acetylglucosamine)-L-alanyl-gamma-D-glutamyl-L-lysyl-D-alanyl-D-alanine. MurAc(oyl-L-Ala-D-gamma-Glu-L-Lys-D-Ala-D-Ala)-diphospho-undecaprenol + UDP-N-acetyl-alpha-D-glucosamine <=> Undecaprenyl-diphospho-N-acetylmuramoyl-(N-acetylglucosamine)-L-alanyl-gamma-D-glutamyl-L-lysyl-D-alanyl-D-alanine + UDP (R05662, EC 2.4.1.227). Catalysed by UDP-N-acetylglucosamine--N-acetylmuramyl-(pentapeptide) pyrophosphoryl-undecaprenol N-acetylglucosamine transferase: PSAB_06330, PSAB_17390.
* XTP <=> Xanthosine 5'-phosphate. XTP + H2O <=> Xanthosine 5'-phosphate + Diphosphate (R02720, EC 3.6.1.66). Catalysed by XTP/dITP diphosphohydrolase: PSAB_18690.
* Pantetheine <=> Pantetheine 4'-phosphate. ATP + Pantetheine <=> ADP + Pantetheine 4'-phosphate (R02971, EC 2.7.1.33). Catalysed by type III pantothenate kinase: PSAB_00295.
* 3-Mercaptolactate <=> Mercaptopyruvate. 3-Mercaptolactate + NAD+ <=> Mercaptopyruvate + NADH + H+ (R03104, EC 1.1.1.27). Catalysed by L-lactate dehydrogenase: ldh.
* UDP-N-acetylmuramoyl-L-alanine <=> UDP-N-acetylmuramate. ATP + UDP-N-acetylmuramate + L-Alanine <=> ADP + Orthophosphate + UDP-N-acetylmuramoyl-L-alanine (R03193, EC 6.3.2.8). Catalysed by UDP-N-acetylmuramate--alanine ligase: murC (PSAB_18370).
* O-Acetyl-L-homoserine <=> L-Cystathionine. O-Acetyl-L-homoserine + L-Cysteine <=> L-Cystathionine + Acetate (R03217, EC 2.5.1.48). Catalysed by cystathionine gamma-synthase: PSAB_08130.
* 4-Trimethylammoniobutanal <=> 4-Trimethylammoniobutanoate. 4-Trimethylammoniobutanal + NAD+ + H2O <=> 4-Trimethylammoniobutanoate + NADH + H+ (R03283, EC 1.2.1.3). Catalysed by aldehyde dehydrogenase (NAD+): PSAB_12595.
* 2-Carboxy-2,5-dihydro-5-oxofuran-2-acetate <=> 2-Oxo-2,3-dihydrofuran-5-acetate. 2-Carboxy-2,5-dihydro-5-oxofuran-2-acetate <=> 2-Oxo-2,3-dihydrofuran-5-acetate + CO2 (R03470, EC 4.1.1.44). Catalysed by 4-carboxymuconolactone decarboxylase: PSAB_02225, PSAB_12880.
* 2',3'-Cyclic AMP <=> 3'-AMP. 2',3'-Cyclic AMP + H2O <=> 3'-AMP (R03537, EC 3.1.4.16). Catalysed by 2',3'-cyclic-nucleotide 2'-phosphodiesterase / 3'-nucleotidase / 5'-nucleotidase: PSAB_07640; 2',3'-cyclic-nucleotide 2'-phosphodiesterase: PSAB_14385.
* 3'-AMP <=> Adenosine. 3'-AMP + H2O <=> Adenosine + Orthophosphate (R01562, EC 3.1.3.6). Catalysed by 2',3'-cyclic-nucleotide 2'-phosphodiesterase / 3'-nucleotidase / 5'-nucleotidase: PSAB_07640.
* 2',3'-Cyclic UMP <=> 3'-UMP. 2',3'-Cyclic UMP + H2O <=> 3'-UMP (R03538, EC 3.1.4.16). Catalysed by 2',3'-cyclic-nucleotide 2'-phosphodiesterase / 3'-nucleotidase / 5'-nucleotidase: PSAB_07640; 2',3'-cyclic-nucleotide 2'-phosphodiesterase: PSAB_14385.
* 3'-UMP <=> Uridine. 3'-UMP + H2O <=> Uridine + Orthophosphate (R01877, EC 3.1.3.6). Catalysed by 2',3'-cyclic-nucleotide 2'-phosphodiesterase / 3'-nucleotidase / 5'-nucleotidase: PSAB_07640.
* Carbamate <=> Carbamoyl phosphate. ATP + Carbamate <=> ADP + Carbamoyl phosphate (R01395, EC 6.3.5.5). Catalysed by carbamoyl-phosphate synthase large subunit: PSAB_17260; carbamoyl-phosphate synthase small subunit: PSAB_17265.
* D-Allose 6-phosphate <=> D-Allulose 6-phosphate (R09030, EC 5.3.1.6). Catalysed by ribose 5-phosphate isomerase B: PSAB_05650.
* L-Selenocysteine <=> L-Alanine + Hydrogen selenide. L-Selenocysteine + Reduced acceptor <=> Hydrogen selenide + L-Alanine + Acceptor (R03599, EC 4.4.1.16). Catalysed by cysteine desulfurase / selenocysteine lyase: PSAB_02830, PSAB_08375.
* Hydrogen selenide <=> Selenophosphoric acid. ATP + Hydrogen selenide + H2O <=> AMP + Selenophosphoric acid + Orthophosphate (R03595, EC 2.7.9.3). Catalysed by selenide, water dikinase: PSAB_12200.
* Selenophosphoric acid <=> L-Selenocysteinyl-tRNA(Sec). L-Seryl-tRNA(Sec) + Selenophosphoric acid <=> L-Selenocysteinyl-tRNA(Sec) + Orthophosphate (R08219, EC 2.9.1.1). Catalysed by L-seryl-tRNA(Ser) seleniumtransferase: PSAB_00900.
* Glutaminyl-tRNA <=> L-Glutamine. ATP + L-Glutamine + tRNA(Gln) <=> AMP + Diphosphate + Glutaminyl-tRNA (R03652, EC 6.1.1.18). Catalysed by glutaminyl-tRNA synthetase: PSAB_22665, PSAB_23790.
* Aminoacetone <=> Methylglyoxal. Aminoacetone + H2O + Oxygen <=> Methylglyoxal + Ammonia + Hydrogen peroxide (R02529, EC 1.4.3.21). Catalysed by primary-amine oxidase: tynA.
* Phylloquinone <=> Phylloquinol. Phylloquinone + NADH + H+ <=> Phylloquinol + NAD+ (R03816, EC 1.6.5.2). Catalysed by NAD(P)H dehydrogenase (quinone): PSAB_04045, PSAB_07070, PSAB_19550, PSAB_23490; NAD(P)H dehydrogenase (quinone): PSAB_23485.
* Glutaminyl-tRNA <=> L-Glutamyl-tRNA(Gln). Glutaminyl-tRNA + L-Glutamate + Orthophosphate + ADP <=> L-Glutamyl-tRNA(Gln) + L-Glutamine + ATP + H2O (R03905, EC 6.3.5.7). Catalysed by aspartyl-tRNA(Asn)/glutamyl-tRNA(Gln) amidotransferase subunit A: PSAB_03625, PSAB_19955, gatA (PSAB_20650); aspartyl-tRNA(Asn)/glutamyl-tRNA(Gln) amidotransferase subunit B: PSAB_20645; aspartyl-tRNA(Asn)/glutamyl-tRNA(Gln) amidotransferase subunit C: PSAB_20655.
* L-Glutamyl-tRNA(Gln) <=> L-Glutamate. ATP + L-Glutamate + tRNA(Gln) <=> AMP + Diphosphate + L-Glutamyl-tRNA(Gln) (R03651, EC 6.1.1.24). Catalysed by nondiscriminating glutamyl-tRNA synthetase: PSAB_21780.
* 2',3'-Cyclic CMP <=> 3'-CMP. 2',3'-Cyclic CMP + H2O <=> 3'-CMP (R03929, EC 3.1.4.16). Catalysed by 2',3'-cyclic-nucleotide 2'-phosphodiesterase / 3'-nucleotidase / 5'-nucleotidase: PSAB_07640; 2',3'-cyclic-nucleotide 2'-phosphodiesterase: PSAB_14385.
* 3'-CMP <=> Cytidine. 3'-CMP + H2O <=> Cytidine + Orthophosphate (R02370, EC 3.1.3.6). Catalysed by 2',3'-cyclic-nucleotide 2'-phosphodiesterase / 3'-nucleotidase / 5'-nucleotidase: PSAB_07640.
* Globoside <=> alpha-D-Galactosyl-(1->4)-beta-D-galactosyl-(1->4)-beta-D-glucosyl-(1<->1)-ceramide. alpha-D-Galactosyl-(1->4)-beta-D-galactosyl-(1->4)-beta-D-glucosyl-(1<->1)-ceramide + N-Acetyl-D-galactosamine <=> Globoside + H2O (R04184, EC 3.2.1.52). Catalysed by hexosaminidase: PSAB_00910.
* alpha-D-Galactosyl-(1->4)-beta-D-galactosyl-(1->4)-beta-D-glucosyl-(1<->1)-ceramide <=> Lactosylceramide. alpha-D-Galactosyl-(1->4)-beta-D-galactosyl-(1->4)-beta-D-glucosyl-(1<->1)-ceramide + H2O <=> D-Galactose + Lactosylceramide (R03618, EC 3.2.1.22). Catalysed by alpha-galactosidase: PSAB_12220; alpha-galactosidase: PSAB_03840.
* N-Acetyl-D-galactosaminyl-(N-acetylneuraminyl)-D-galactosyl-D-glucosylceramide <=> GM3. N-Acetyl-D-galactosaminyl-(N-acetylneuraminyl)-D-galactosyl-D-glucosylceramide + H2O <=> GM3 + N-Acetyl-D-galactosamine (R04586, EC 3.2.1.52). Catalysed by hexosaminidase: PSAB_00910.
* 5-Hydroxyindoleacetaldehyde <=> 5-Hydroxyindoleacetate. 5-Hydroxyindoleacetaldehyde + NAD+ + H2O <=> 5-Hydroxyindoleacetate + H+ + NADH (R04903, EC 1.2.1.3). Catalysed by aldehyde dehydrogenase (NAD+): PSAB_12595.
* L-Selenocysteine <=> L-Selenocystathionine. O-Phosphorylhomoserine + L-Selenocysteine <=> L-Selenocystathionine + Orthophosphate (R04944, EC 2.5.1.48). Catalysed by cystathionine gamma-synthase: PSAB_08130.
* L-Selenocystathionine <=> Selenohomocysteine. L-Selenocystathionine + H2O <=> Selenohomocysteine + Ammonia + Pyruvate (R04941, EC 4.4.1.13). Catalysed by cysteine-S-conjugate beta-lyase: PSAB_09650, PSAB_09955.
* Selenohomocysteine <=> L-Selenomethionine. Selenohomocysteine + 5-Methyltetrahydropteroyltri-L-glutamate <=> L-Selenomethionine + Tetrahydropteroyltri-L-glutamate (R09365, EC 2.1.1.13, 2.1.1.14). Catalysed by 5-methyltetrahydrofolate--homocysteine methyltransferase: PSAB_14035; 5-methyltetrahydropteroyltriglutamate--homocysteine methyltransferase: PSAB_16920; methionine synthase / methylenetetrahydrofolate reductase (NADH): PSAB_11080.
* L-Selenomethionine <=> Methaneselenol. L-Selenomethionine + H2O <=> Methaneselenol + Ammonia + 2-Oxobutanoate (R04770, EC 4.4.1.11). Catalysed by methionine-gamma-lyase: PSAB_05075, PSAB_23605.
* L-Selenomethionine <=> Selenomethionyl-tRNA(Met). ATP + L-Selenomethionine + tRNA(Met) <=> AMP + Diphosphate + Selenomethionyl-tRNA(Met) (R04773, EC 6.1.1.10). Catalysed by methionyl-tRNA synthetase: PSAB_16790.
* L-Selenocysteine <=> L-Selenocystathionine. O-Succinyl-L-homoserine + L-Selenocysteine <=> L-Selenocystathionine + Succinate (R04946, EC 2.5.1.48). Catalysed by cystathionine gamma-synthase: PSAB_08130.
* GA2 <=> Lactosylceramide. GA2 + H2O <=> Lactosylceramide + N-Acetyl-D-galactosamine (R03492, EC 3.2.1.52). Catalysed by hexosaminidase: PSAB_00910.
* 2',3'-Cyclic GMP <=> Guanosine 3'-phosphate. 2',3'-Cyclic GMP + H2O <=> Guanosine 3'-phosphate (R05135, EC 3.1.4.16). Catalysed by 2',3'-cyclic-nucleotide 2'-phosphodiesterase / 3'-nucleotidase / 5'-nucleotidase: PSAB_07640; 2',3'-cyclic-nucleotide 2'-phosphodiesterase: PSAB_14385.
* Guanosine 3'-phosphate <=> Guanosine. Guanosine 3'-phosphate + H2O <=> Guanosine + Orthophosphate (R02148, EC 3.1.3.6). Catalysed by 2',3'-cyclic-nucleotide 2'-phosphodiesterase / 3'-nucleotidase / 5'-nucleotidase: PSAB_07640.
* trans-3-Chloroacrylic acid <=> trans-3-Chloroallyl aldehyde. trans-3-Chloroallyl aldehyde + H2O <=> trans-3-Chloroacrylic acid + 2 H+ (R05237, EC 1.2.1.3). Catalysed by aldehyde dehydrogenase (NAD+): PSAB_12595.
* trans-3-Chloroallyl aldehyde <=> trans-3-Chloro-2-propene-1-ol. trans-3-Chloro-2-propene-1-ol + NAD+ <=> trans-3-Chloroallyl aldehyde + NADH + H+ (R05233, EC 1.1.1.1). Catalysed by S-(hydroxymethyl)glutathione dehydrogenase / alcohol dehydrogenase: PSAB_05550; acetaldehyde dehydrogenase / alcohol dehydrogenase: PSAB_16830; alcohol dehydrogenase: PSAB_11665.
* cis-3-Chloroacrylic acid <=> cis-3-Chloroallyl aldehyde. cis-3-Chloroallyl aldehyde + H2O <=> cis-3-Chloroacrylic acid + 2 H+ (R05238, EC 1.2.1.3). Catalysed by aldehyde dehydrogenase (NAD+): PSAB_12595.
* cis-3-Chloroallyl aldehyde <=> cis-3-Chloro-2-propene-1-ol. cis-3-Chloro-2-propene-1-ol + NAD+ <=> cis-3-Chloroallyl aldehyde + NADH + H+ (R05234, EC 1.1.1.1). Catalysed by S-(hydroxymethyl)glutathione dehydrogenase / alcohol dehydrogenase: PSAB_05550; acetaldehyde dehydrogenase / alcohol dehydrogenase: PSAB_16830; alcohol dehydrogenase: PSAB_11665.
* Chloroacetic acid <=> Chloroacetaldehyde. Chloroacetaldehyde + NAD+ + H2O <=> Chloroacetic acid + NADH + H+ (R05286, EC 1.2.1.3). Catalysed by aldehyde dehydrogenase (NAD+): PSAB_12595.
* Chloroacetic acid <=> Glycolate. Chloroacetic acid + H2O <=> Glycolate + Hydrochloric acid (R05287, EC 3.8.1.2). Catalysed by 2-haloacid dehalogenase: PSAB_04630.
* L-Allothreonine <=> Glycine. L-Allothreonine <=> Glycine + Acetaldehyde (R06171, EC 4.1.2.48). Catalysed by threonine aldolase: PSAB_21345.
* (R)-Lipoate <=> Lipoyl-AMP. ATP + (R)-Lipoate <=> Diphosphate + Lipoyl-AMP (R07770, EC 6.3.1.20). Catalysed by lipoate---protein ligase: PSAB_06380.
* 1D-chiro-Inositol <=> 1-Keto-D-chiro-inositol. 1D-chiro-Inositol + NAD+ <=> 1-Keto-D-chiro-inositol + NADH + H+ (R09951, EC 1.1.1.369). Catalysed by myo-inositol 2-dehydrogenase / D-chiro-inositol 1-dehydrogenase: PSAB_22825.
* scyllo-Inositol <=> 2,4,6/3,5-Pentahydroxycyclohexanone. scyllo-Inositol + NADP+ <=> 2,4,6/3,5-Pentahydroxycyclohexanone + NADPH + H+ (R09954, EC 1.1.1.-). Catalysed by scyllo-inositol 2-dehydrogenase (NADP+): PSAB_04400.
* Linamarin <=> Acetone cyanohydrin. Linamarin + H2O <=> Acetone cyanohydrin + beta-D-Glucose (R10040, EC 3.2.1.21). Catalysed by beta-glucosidase: PSAB_15045; beta-glucosidase: PSAB_07910.
* Maltose 6'-phosphate <=> Maltose. Maltose 6'-phosphate + H2O <=> Maltose + Orthophosphate (R10486, EC 3.1.3.90). Catalysed by maltose 6'-phosphate phosphatase: PSAB_12230.
* Propane-1,2-diol <=> Hydroxyacetone. Propane-1,2-diol + NAD+ <=> Hydroxyacetone + NADH + H+ (R10717, EC 1.1.1.6). Catalysed by glycerol dehydrogenase: PSAB_21950.
* (S)-2-Aminobutanoate <=> 2-Oxobutanoate. (S)-2-Aminobutanoate + 2-Oxoglutarate <=> 2-Oxobutanoate + L-Glutamate (R10991, EC 2.6.1.42). Catalysed by branched-chain amino acid aminotransferase: PSAB_18230.
* (S)-2-Aminobutanoate <=> 2-Oxobutanoate. L-Alanine + 2-Oxobutanoate <=> Pyruvate + (S)-2-Aminobutanoate (R10992, EC 2.6.1.44). Catalysed by alanine-glyoxylate transaminase / (R)-3-amino-2-methylpropionate-pyruvate transaminase: PSAB_01945.
* (R)-Lipoate <=> Enzyme N6-(lipoyl)lysine. ATP + (R)-Lipoate + [Lipoyl-carrier protein]-L-lysine <=> Protein N6-(lipoyl)lysine + AMP + Diphosphate (R11143, EC 6.3.1.20). Catalysed by lipoate---protein ligase: PSAB_06380.
* Dextran <=> Isomaltose (R11309, EC 3.2.1.11). Catalysed by dextranase: PSAB_05310, PSAB_05315, PSAB_10605, PSAB_20340.
* Isomaltose <=> D-Glucose. Isomaltose + H2O <=> alpha-D-Glucose + D-Glucose (R01718, EC 3.2.1.10). Catalysed by oligo-1,6-glucosidase: PSAB_02200, PSAB_05300, PSAB_06370, PSAB_09035, PSAB_18055, PSAB_18720.
* Oxamate <=> Oxalate. Oxamate + H2O <=> Oxalate + Ammonia (R11617, EC 3.5.1.126). Catalysed by oxamate amidohydrolase: PSAB_06740.
* Acyl-[acyl-carrier protein] <=> Acyl phosphate. Acyl-[acyl-carrier protein] + Orthophosphate <=> Acyl phosphate + Acyl-carrier protein (R12240, EC 2.3.1.274). Catalysed by phosphate acyltransferase: PSAB_11890.
* (R)-Lipoate <=> Lipoylprotein. ATP + (R)-Lipoate + Glycine cleavage system H <=> Lipoylprotein + AMP + Diphosphate (R12433, EC 6.3.1.20). Catalysed by lipoate---protein ligase: PSAB_06380.
* Dihydrolipoate <=> Dihydrolipoyl-AMP. ATP + Dihydrolipoate <=> Dihydrolipoyl-AMP + Diphosphate (R12434). Catalysed by lipoate---protein ligase: PSAB_06380.
* Daidzin <=> Daidzein. Daidzin + H2O <=> Daidzein + beta-D-Glucose (R13051, EC 3.2.1.21). Catalysed by beta-glucosidase: PSAB_15045; beta-glucosidase: PSAB_07910.
* D-Cysteate <=> Pyruvate. D-Cysteate + H2O <=> Pyruvate + HSO3- + Ammonia (R13759). Catalysed by L-cysteate sulfo-lyase: PSAB_12415.
* Acyl-[acyl-carrier protein] + Malonyl-[acyl-carrier protein] <=> 3-Oxoacyl-[acyl-carrier protein] + CO2 + Acyl-carrier protein (R02768, EC 2.3.1.179). Catalysed by 3-oxoacyl-[acyl-carrier-protein] synthase II: PSAB_11915, PSAB_19000.

[Other genes on the map]
* PSAB_22515: ATP synthase subunit A [K02108]
* PSAB_22505: ATP synthase subunit b [K02109]
* PSAB_22510: F0F1 ATP synthase subunit C [K02110]
* PSAB_22495: ATP synthase F1 subunit alpha [K02111; EC 7.1.2.2, 7.2.2.1]
* PSAB_22485: ATP synthase subunit beta [K02112; EC 7.1.2.2, 7.2.2.1]
* PSAB_22500: F0F1 ATP synthase subunit delta [K02113]
* atpC (PSAB_22480): F0F1 ATP synthase subunit epsilon [K02114]
* PSAB_22490: ATP synthase subunit gamma [K02115]
* PSAB_02075: cytochrome c oxidase subunit I [K02274; EC 7.1.1.9]
* PSAB_02070: cytochrome c oxidase subunit II [K02275; EC 7.1.1.9]
* PSAB_08020: cytochrome c oxidase subunit II [K02275; EC 7.1.1.9]
* PSAB_02080: cytochrome c oxidase subunit III [K02276; EC 7.1.1.9]
* PSAB_02085: cytochrome C oxidase subunit IV [K02277; EC 7.1.1.9]
* PSAB_18860: glucosamine-6-phosphate isomerase [K02564; EC 3.5.99.6]
* PSAB_10930: penicillin-binding protein 1A [K03693]
* PSAB_01965: FAD-dependent pyridine nucleotide-disulfide oxidoreductase [K03885; EC 1.6.5.9]
* PSAB_19370: FAD-dependent pyridine nucleotide-disulfide oxidoreductase [K03885; EC 1.6.5.9]
* PSAB_19710: NADH dehydrogenase, FAD-containing subunit [K03885; EC 1.6.5.9]
* PSAB_15785: Rieske (2Fe-2S) iron-sulfur domain-containing protein [K03886; EC 7.1.1.8]
* PSAB_15780: cytochrome b6 [K03887; EC 7.1.1.8]
* PSAB_15775: cytochrome c class I [K03888; EC 7.1.1.8]
* PSAB_00370: D-alanyl-D-alanine carboxypeptidase [K07258; EC 3.4.16.4]
* PSAB_16120: D-alanyl-D-alanine carboxypeptidase [K07258; EC 3.4.16.4]
* PSAB_16390: Serine-type D-Ala-D-Ala carboxypeptidase [K07258; EC 3.4.16.4]
* PSAB_24100: D-alanyl-D-alanine carboxypeptidase [K07258; EC 3.4.16.4]
* PSAB_01315: VanY protein [K07260; EC 3.4.17.14]
* PSAB_22730: peptidase M15B and M15C DD-carboxypeptidase VanY/endolysin [K07260; EC 3.4.17.14]
* PSAB_17420: stage V sporulation protein d/sporulation specific d,d-transpeptidase [K08384]
* PSAB_17425: peptidoglycan glycosyltransferase [K08724]
* PSAB_06300: transaminase [K08969; EC 2.6.1.117]
* PSAB_14115: penicillin-binding protein, 1A family [K12555; EC 2.4.99.28, 3.4.16.4]
* PSAB_15260: hypothetical protein [K16937; EC 1.8.5.2]
* PSAB_23820: hypothetical protein [K21163]
* PSAB_00490: penicillin-binding protein, 1A family [K21464; EC 2.4.99.28, 3.4.16.4]
* PSAB_19785: peptidoglycan glycosyltransferase [K21465]

[Modules complete in this genome]
* Lysine biosynthesis, DAP aminotransferase pathway, aspartate => lysine (M00527)
* Valine/isoleucine biosynthesis, pyruvate => valine / 2-oxobutanoate => isoleucine (M00019)
* Serine biosynthesis, glycerate-3P => serine (M00020)
* Cysteine biosynthesis, serine => cysteine (M00021)
* Shikimate pathway, phosphoenolpyruvate + erythrose-4P => chorismate (M00022)
* Riboflavin biosynthesis, plants and bacteria, GTP => riboflavin/FMN/FAD (M00125)
* C10-C20 isoprenoid biosynthesis, bacteria (M00364)
* Histidine biosynthesis, PRPP => histidine (M00026)
* Pyrimidine degradation, uracil => beta-alanine, thymine => 3-aminoisobutanoate (M00046)
* De novo purine biosynthesis, PRPP + glutamine => IMP (M00048)
* Adenine ribonucleotide biosynthesis, IMP => ADP,ATP (M00049)
* Guanine ribonucleotide biosynthesis, IMP => GDP,GTP (M00050)
* Pyrimidine ribonucleotide biosynthesis, UMP => UDP/UTP,CDP/CTP (M00052)
* Deoxyribonucleotide biosynthesis, ADP/GDP/CDP/UDP => dATP/dGTP/dCTP/dUTP (M00053)
* C1-unit interconversion, prokaryotes (M00140)
* Formaldehyde assimilation, ribulose monophosphate pathway (M00345)
* Citrate cycle, first carbon oxidation, oxaloacetate => 2-oxoglutarate (M00010)
* Glycolysis, core module involving three-carbon compounds (M00002)
* Pentose phosphate pathway (Pentose phosphate cycle) (M00004)
* PRPP biosynthesis, ribose-5P => PRPP (M00005)
* Pentose phosphate pathway, oxidative phase, glucose-6P => ribulose-5P (M00006)
* Glycolysis (Embden-Meyerhof pathway), glucose => pyruvate (M00001)
* NAD biosynthesis, aspartate => quinolinate => NAD (M00115)
* Pantothenate biosynthesis, valine/L-aspartate => pantothenate (M00119)
* Pentose phosphate pathway, non-oxidative phase, fructose-6P => ribose-5P (M00007)
* Proline biosynthesis, glutamate => proline (M00015)
* Methionine biosynthesis, aspartate => homoserine => methionine (M00017)
* Threonine biosynthesis, aspartate => homoserine => threonine (M00018)
* Coenzyme A biosynthesis, pantothenate => CoA (M00120)
* Cytochrome bc1 complex respiratory unit (M00151)
* Cytochrome c oxidase, prokaryotes (M00155)
* UDP-Glc biosynthesis, Glc => UDP-Glc (M00549)
* Glycine cleavage system (M00621)
* Galactose degradation, Leloir pathway, galactose => alpha-D-glucose-1P (M00632)
* Cytochrome aa3-600 menaquinol oxidase (M00416)
* UDP-Gal biosynthesis, Gal => UDP-Gal (M00554)
* Isoleucine biosynthesis, threonine => 2-oxobutanoate => isoleucine (M00570)
* F-type ATPase, prokaryotes and chloroplasts (M00157)
* Phosphate acetyltransferase-acetate kinase pathway, acetyl-CoA => acetate (M00579)
* Pentose phosphate pathway, archaea, fructose-6P => ribose-5P (M00580)
* Leucine biosynthesis, 2-oxoisovalerate => 2-oxoisocaproate (M00432)
* Fatty acid biosynthesis, initiation (M00082)
* Fatty acid biosynthesis, elongation (M00083)
* Pyruvate oxidation, pyruvate => acetyl-CoA (M00307)
* Phosphatidylethanolamine (PE) biosynthesis, PA => PS => PE (M00093)
* Nitrogen fixation, nitrogen => ammonia (M00175)
* Arginine biosynthesis, ornithine => arginine (M00844)
* Heme biosynthesis, archaea, siroheme => heme (M00847)
* dTDP-L-Rha biosynthesis, Glc-1P => dTDP-L-Rha (M00793)
* Glycogen biosynthesis, glucose-1P => glycogen/starch (M00854)
* Lipoic acid biosynthesis, plants and bacteria, octanoyl-ACP => dihydrolipoyl-E2/H (M00881)
* Molybdenum cofactor biosynthesis, GTP => molybdenum cofactor (M00880)
* Pyrimidine deoxyribonucleotide biosynthesis, UDP => dTTP (M00938)
* Heme biosynthesis, bacteria, glutamyl-tRNA => coproporphyrin III => heme (M00926)
* UDP-GlcNAc biosynthesis, prokaryotes, Fru-6P => UDP-GlcNAc (M00909)
* Adenine ribonucleotide degradation, AMP => Urate (M00958)
* Pyridoxal phosphate biosynthesis, R5P + glyceraldehyde-3P + glutamine => pyridoxal-P (M00916)
* Thiamine salvage pathway, HMP/HET => TMP (M00899)
* UDP-MurNAc biosynthesis, Fru-6P => UDP-MurNAc (M00995)
* PreQ1 biosynthesis, GTP => 7-Aminomethyl-7-deazaguanine (M00988)
* UDP-GlcA/GalA biosynthesis, UDP-Glc => UDP-GlcA => UDP-GalA (M00999)

[Related pathways]
* Glycolysis / Gluconeogenesis; Citrate cycle (TCA cycle); Pentose phosphate pathway; Pentose and glucuronate interconversions; Fructose and mannose metabolism; Galactose metabolism; Ascorbate and aldarate metabolism; Fatty acid biosynthesis; Fatty acid degradation; Mycolic acid biosynthesis; Ubiquinone and other terpenoid-quinone biosynthesis; Oxidative phosphorylation; Arginine biosynthesis; Purine metabolism; Pyrimidine metabolism; Alanine, aspartate and glutamate metabolism; Glycine, serine and threonine metabolism; Monobactam biosynthesis; Cysteine and methionine metabolism; Valine, leucine and isoleucine degradation; Valine, leucine and isoleucine biosynthesis; Lysine biosynthesis; Lysine degradation; Arginine and proline metabolism; Carbapenem biosynthesis; Histidine metabolism; Tyrosine metabolism; Phenylalanine metabolism; Benzoate degradation; Tryptophan metabolism; Phenylalanine, tyrosine and tryptophan biosynthesis; Novobiocin biosynthesis; beta-Alanine metabolism; Taurine and hypotaurine metabolism; Selenocompound metabolism; Cyanoamino acid metabolism; D-Amino acid metabolism; Glutathione metabolism; Starch and sucrose metabolism; Other glycan degradation; Other types of O-glycan biosynthesis; Mannose type O-glycan biosynthesis; Amino sugar and nucleotide sugar metabolism; Streptomycin biosynthesis; Polyketide sugar unit biosynthesis; Acarbose and validamycin biosynthesis; O-Antigen nucleotide sugar biosynthesis; O-Antigen repeat unit biosynthesis; Exopolysaccharide biosynthesis; Peptidoglycan biosynthesis; Teichoic acid biosynthesis; Glycerolipid metabolism; Inositol phosphate metabolism; Glycerophospholipid metabolism; Sphingolipid metabolism; Pyruvate metabolism; Chloroalkane and chloroalkene degradation; Naphthalene degradation; Aminobenzoate degradation; Glyoxylate and dicarboxylate metabolism; Nitrotoluene degradation; Propanoate metabolism; Styrene degradation; Butanoate metabolism; C5-Branched dibasic acid metabolism; One carbon pool by folate; Methane metabolism; Carbon fixation by Calvin cycle; Other carbon fixation pathways; Thiamine metabolism; Riboflavin metabolism; Vitamin B6 metabolism; Nicotinate and nicotinamide metabolism; Pantothenate and CoA biosynthesis; Biotin metabolism; Lipoic acid metabolism; Folate biosynthesis; Porphyrin metabolism; Terpenoid backbone biosynthesis; Nitrogen metabolism; Sulfur metabolism; Degradation of flavonoids; Biosynthesis of various plant secondary metabolites
